A KEGG organism pathway
Organism: Mycobacterium avium subsp. paratuberculosis E93 (Prokaryotes > Bacteria > Actinomycetota > Mycobacterium)
Projected from a reference pathway through KEGG orthologs, so not all of it need apply to this organism.

[Genes]
* RE97_14845: DNA repair protein [K10979]
* RE97_12540: ATP-dependent DNA ligase [K01971; EC 6.5.1.1]
* RE97_14820: ATP-dependent DNA ligase [K01971; EC 6.5.1.1]

This pathway is Non-homologous end-joining - Mycobacterium avium subsp. paratuberculosis E93.
KEGG pathway mavu03450
Class: Genetic Information Processing > Replication and repair

Nonhomologous end joining (NHEJ) eliminates DNA double-strand breaks (DSBs) by direct ligation. NHEJ involves binding of the KU heterodimer to double-stranded DNA ends, recruitment of DNA-PKcs (MRX complex in yeast), processing of ends, and recruitment of the DNA ligase IV (LIG4)-XRCC4 complex, which brings about ligation. A recent study shows that bacteria accomplish NHEJ using just two proteins (Ku and DNA ligase), whereas eukaryotes require many factors. NHEJ repairs DSBs at all stages of the cell cycle, bringing about the ligation of two DNA DSBs without the need for sequence homology, and so is error-prone.
